One subsystem of 553190.4 (emmamglass/PATHGENN), a genome-scale metabolic model of Gardnerella vaginalis 409-05: 3 reactions and 2 genes.
The model file names no subsystems; reactions are grouped by the subsystem or pathway that their identifiers have in BiGG, VMH, KEGG or MetaCyc, so a group may be only a fragment of its pathway.
The model names genes by KEGG entries, such as gva:HMPREF0424_1149. These are probably homologs, not this organism's own genes.

reaction | equation | compartment | EC | gene rule | PMID
Cytosol Aminopeptidase | R-S-Cysteinylglycine + H2O <=> R-S-Alanine + Glycine | cytosol | 3.4.11.1, 3.4.11.2, 3.4.11.23 | gva:HMPREF0424_1149 | -
L-cysteinylglycine dipeptidase | Cys-Gly + H2O <=> Glycine + L-Cysteine | cytosol | 3.4.11.1, 3.4.11.2, 3.4.11.23 | gva:HMPREF0424_1149 | -
S-adenosylmethioninamine:cadaverine 3-aminopropyltransferase | Cadaverine + S-Adenosylmethioninamine <=> Aminopropylcadaverine + H+ + 5-Methylthioadenosine | cytosol | 2.5.1.16 | dat:HRM2_06250 | -

Subsystem: Glutathione metabolism